One subsystem of AGORA 1.03 Bacillus vallismortis DV1-F-3, a genome-scale metabolic model of Bacillus vallismortis DV1-F-3: 13 reactions and 18 genes.

1. Fucokinase, EC 2.7.1.52
   ATP + L-fucose => ADP + L-Fucose 1-phosphate + H+  (cytosol)
   Genes: g.23549.CDS.638

2. Hexokinase (D-Mannose:ATP), EC 2.7.1.1, 2.7.1.7
   ATP + D-Mannose => ADP + H+ + D-Mannose 6-phosphate  (cytosol)

3. Mannose-6-Phosphate Isomerase, EC 5.3.1.8
   D-Mannose 6-phosphate <=> D-Fructose 6-phosphate  (cytosol)
   Genes: g.23549.CDS.3071 or g.23549.CDS.3943 or g.23549.CDS.2768 or g.23549.CDS.1083

4. mannitol-1-phosphate 5-dehydrogenase, EC 1.1.1.17
   D-Mannitol 1-phosphate + NAD+ <=> D-Fructose 6-phosphate + H+ + NADH  (cytosol)
   Genes: g.23549.CDS.3545 or g.23549.CDS.3545

5. UTP:D-Fructose-6-Phosphate 1-Phosphotransferase
   D-Fructose 6-phosphate + UTP => D-Fructose 1,6-bisphosphate + H+ + UDP  (cytosol)
   Genes: g.23549.CDS.2347 or g.23549.CDS.2724

6. Phosphomannomutase, EC 5.4.2.8
   D-Mannose 1-phosphate <=> D-Mannose 6-phosphate  (cytosol)
   Genes: g.23549.CDS.1403

7. L-rhamnose isomerase, EC 5.3.1.14
   L-Rhamnose <=> L-Rhamnulose  (cytosol)
   Genes: g.23549.CDS.2310 or g.23549.CDS.2310

8. rhamnulokinase, EC 2.7.1.5
   ATP + L-Rhamnulose => ADP + H+ + L-Rhamnulose 1-phosphate  (cytosol)
   Genes: g.23549.CDS.2023

9. Rhamnulose-1-phosphate aldolase, EC 4.1.2.19
   L-Rhamnulose 1-phosphate <=> Dihydroxyacetone phosphate + (S)-lactaldehyde  (cytosol)
   Genes: g.23549.CDS.2438 and g.23549.CDS.2438

10. D-Fructose 1-Phosphate D-Glyceraldehyde-3-Phosphate-Lyase, EC 4.1.2.13
   D-Fructose 1-phosphate <=> Dihydroxyacetone phosphate + D-Glyceraldehyde  (cytosol)
   Genes: g.23549.CDS.1595

11. xylose isomerase, EC 5.3.1.5
   D-glucose <=> D-Fructose  (cytosol)
   Genes: g.23549.CDS.3880 or g.23549.CDS.2101

12. Hexokinase (D-Fructose:ATP), EC 2.7.1.1, 2.7.1.4
   ATP + D-Fructose => ADP + D-Fructose 6-phosphate + H+  (cytosol)
   Genes: g.23549.CDS.3161 or g.23549.CDS.190

13. Ketohexokinase, EC 2.7.1.3
   ATP + D-Fructose => ADP + D-Fructose 1-phosphate + H+  (cytosol)
   Genes: g.23549.CDS.708

Subsystem: Fructose and mannose metabolism